sterculate biosynthesis in an organism or community that the file does not name
Subsystem of L_lactis_310 (DriesClose/Validation-PaRMMoSaHN), a genome-scale metabolic model of an organism or community that the file does not name. It holds 5 reactions and 1 gene.

1. S-Adenosyl-L-methionine:unsaturated-phospholipid methyltransferase (cyclizing) (rxn06373_c0), EC 2.1.1.79
   S-Adenosyl-L-methionine + Phospholipid olefinic fatty acid → H+ + S-Adenosyl-homocysteine + Phospholipid cyclopropane fatty acid  (cytosol)
   Genes: MAHDIM_11035

2. cyclopropane fatty acid synthase (Phosphatidylethanolamine, n-C16:0) (rxn08206_c0), EC 2.1.1.79
   2 S-Adenosyl-L-methionine + phosphatidylethanolamine dihexadec-9enoyl → 3 H+ + 2 S-Adenosyl-homocysteine + cyclopropane phosphatidylethanolamine dihexadec-9,10-cyclo-anoyl  (cytosol)
   Genes: MAHDIM_11035

3. cyclopropane fatty acid synthase (Phosphatidylglycerol, n-C16:0) (rxn08207_c0), EC 2.1.1.79
   2 S-Adenosyl-L-methionine + Phosphatidylglycerol dihexadec-9-enoyl → 2 H+ + 2 S-Adenosyl-homocysteine + cyclopropane phosphatidylglycerol dihexadec-9,10-cyclo-anoyl  (cytosol)
   Genes: MAHDIM_11035

4. cyclopropane fatty acid synthase (Phosphatidylethanolamine, n-C18:0) (rxn08208_c0), EC 2.1.1.79
   2 S-Adenosyl-L-methionine + phosphatidylethanolamine dioctadec-11-enoyl → 3 H+ + 2 S-Adenosyl-homocysteine + cyclopropane phosphatidylethanolamine dioctadec-11,12-cyclo-anoyl  (cytosol)
   Genes: MAHDIM_11035

5. cyclopropane fatty acid synthase (Phosphatidylglycerol, n-C18:0) (rxn08209_c0), EC 2.1.1.79
   2 S-Adenosyl-L-methionine + Phosphatidylglycerol dioctadec-11-enoyl → 2 H+ + 2 S-Adenosyl-homocysteine + cyclopropane phosphatidylglycerol dioctadec-11,12-cyclo-anoyl  (cytosol)
   Genes: MAHDIM_11035